Cardiolipin Biosynthesis CL(18:0/18:0/18:3(9Z,12Z,15Z)/18:3(9Z,12Z,15Z)) (SMP0081276, PW082292)

Organism: Arabidopsis thaliana
Category: Metabolite Pathway / Metabolic

Description:
Cardiolipin (CL) is an important component of the inner mitochondrial membrane, and it is essential for the optimal function of numerous enzymes that are involved in mitochondrial energy metabolism (Wikipedia). Cardiolipin biosynthesis occurs mainly in the mitochondria. All membrane-localized enzymes are coloured dark green in the image. First, dihydroxyacetone phosphate (or glycerone phosphate) from glycolysis is used by the chloroplastic enzyme glycerol-3-phosphate dehydrogenase [NAD(+)] to synthesize sn-glycerol 3-phosphate. Second, the mitochondrial enzyme glycerol-3-phosphate acyltransferase esterifies an acyl-group to the sn-1 position of sn-glycerol 3-phosphate to form 1-acyl-sn-glycerol 3-phosphate (lysophosphatidic acid or LPA). Third, the enzyme 1-acyl-sn-glycerol-3-phosphate acyltransferase converts LPA into phosphatidic acid (PA or 1,2-diacyl-sn-glycerol 3-phosphate) by esterifying an acyl-group to the sn-2 position of the glycerol backbone. PA is then transferred to the inner mitochondrial membrane to continue cardiolipin synthesis. Fourth, magnesium-dependent phosphatidate cytidylyltransferase catalyzes the conversion of PA into CDP-diacylglycerol. Fifth, CDP-diacylglycerol--glycerol-3-phosphate 3-phosphatidyltransferase synthesizes phosphatidylglycerophosphate (PGP). Sixth, phosphatidylglycerophosphatase and protein-tyrosine phosphatase dephosphorylates PGP to form phosphatidylglycerol (PG). Last, cardiolipin synthase catalyzes the synthesis of cardiolipin by transferring a phosphatidyl group from a second CDP-diacylglycerol to PG. It requires a divalent metal cation cofactor.

Proteins:
Cardiolipin synthase (CMP-forming), mitochondrial (CLS, Q93YW7); Phosphatidate cytidylyltransferase 1 (CDS1, O04928); 1-acyl-sn-glycerol-3-phosphate acyltransferase 3 (LPAT3, Q9SYC8); Putative dual specificity protein phosphatase DSP8 (AT2G35680, Q9ZQP1); glycerol-3-phosphate acyltransferase 1 (GPAT1, Q9SHJ5); CDP-diacylglycerol--glycerol-3-phosphate 3-phosphatidyltransferase 1, chloroplastic (PGP1, O80952); Glycerol-3-phosphate dehydrogenase [NAD(+)] 1, chloroplastic (DHAPRD, Q9SCX9)

Metabolites:
CDP-DG(18:0/18:0); CDP-DG(18:3(9Z,12Z,15Z)/18:3(9Z,12Z,15Z)); CL(18:0/18:0/18:3(9Z,12Z,15Z)/18:3(9Z,12Z,15Z)); Coenzyme A; Cytidine monophosphate; Cytidine triphosphate; Dihydroxyacetone phosphate; Glycerol 3-phosphate; Hydrogen Ion; LPA(18:0/0:0); NAD; NADH; PA(18:0/18:0); PG(18:0/18:0); PGP(18:0/18:0); Phosphate; Pyrophosphate; Stearoyl-CoA; Water

Reactions:
1. NADH + Dihydroxyacetone phosphate + Hydrogen Ion => NAD + Glycerol 3-phosphate; catalyst: Glycerol-3-phosphate dehydrogenase [NAD(+)], chloroplastic (DHAPRD)
2. Stearoyl-CoA + Glycerol 3-phosphate => Coenzyme A + LPA(18:0/0:0); catalyst: glycerol-3-phosphate acyltransferase 1 (GPAT1)
3. Stearoyl-CoA + LPA(18:0/0:0) => Coenzyme A + PA(18:0/18:0); catalyst: 1-acyl-sn-glycerol-3-phosphate acyltransferase 3 (LPAT3)
4. Transport: PA(18:0/18:0) [Mitochondrial Outer Membrane] => PA(18:0/18:0) [Mitochondrial Inner Membrane]
5. Cytidine triphosphate + PA(18:0/18:0) => Pyrophosphate + CDP-DG(18:0/18:0); catalyst: Phosphatidate cytidylyltransferase 1 (CDS1); EC 2.7.7.41
6. CDP-DG(18:0/18:0) + Glycerol 3-phosphate => Cytidine monophosphate + PGP(18:0/18:0); catalyst: CDP-diacylglycerol--glycerol-3-phosphate 3-phosphatidyltransferase 1, chloroplastic (PGP1); EC 2.7.8.5
7. Water + PGP(18:0/18:0) => PG(18:0/18:0) + Phosphate; catalyst: Putative dual specificity protein phosphatase DSP8 (AT2G35680)
8. PG(18:0/18:0) + CDP-DG(18:3(9Z,12Z,15Z)/18:3(9Z,12Z,15Z)) => Cytidine monophosphate + CL(18:0/18:0/18:3(9Z,12Z,15Z)/18:3(9Z,12Z,15Z)); catalyst: Cardiolipin synthase (CMP-forming), mitochondrial (CLS)

Linked pathways:
Glycolysis via Dihydroxyacetone phosphate

References:
PMID 22409430, PMID 22303259, PMID 9628582, PMID 27862469, PMID 14593172, PMID 12897259, PMID 11130712, PMID 14993207, PMID 9085581, PMID 12068104, PMID 10617197